Pathway: Fatty acid metabolism - Lonsdalea britannica
KEGG pathway lbq01212
Organism: Lonsdalea britannica (Prokaryotes > Bacteria > Enterobacteria > Lonsdalea)
Projected from a reference pathway through KEGG orthologs, so not all of it need apply to this organism.
Class: Pathway map

[Fatty acid biosynthesis, elongation (module M00083, complete in this genome)]
Step 1: Acetyl-[acyl-carrier protein] + Malonyl-[acyl-carrier protein] => Acetoacetyl-[acp]. Acetyl-[acyl-carrier protein] + Malonyl-[acyl-carrier protein] <=> Acetoacetyl-[acp] + CO2 + Acyl-carrier protein (R04355, EC 2.3.1.179, 2.3.1.41). Catalysed by 3-oxoacyl-[acyl-carrier-protein] synthase I: CKQ53_16915; 3-oxoacyl-[acyl-carrier-protein] synthase II: CKQ53_12235.
Step 2: Acetoacetyl-[acp] => (3R)-3-Hydroxybutanoyl-[acyl-carrier protein]. (3R)-3-Hydroxybutanoyl-[acyl-carrier protein] + NADP+ <=> Acetoacetyl-[acp] + NADPH + H+ (R04533, EC 1.1.1.100). Catalysed by 3-oxoacyl-[acyl-carrier protein] reductase: CKQ53_05980, fabG (CKQ53_12225), CKQ53_16375.
Step 3: (3R)-3-Hydroxybutanoyl-[acyl-carrier protein] => But-2-enoyl-[acyl-carrier protein]. (3R)-3-Hydroxybutanoyl-[acyl-carrier protein] <=> But-2-enoyl-[acyl-carrier protein] + H2O (R04428, EC 4.2.1.59). Catalysed by 3-hydroxyacyl-[acyl-carrier protein] dehydratase / trans-2-decenoyl-[acyl-carrier protein] isomerase: CKQ53_12090; 3-hydroxyacyl-[acyl-carrier-protein] dehydratase: fabZ (CKQ53_09235).
Step 4: But-2-enoyl-[acyl-carrier protein] => Butyryl-[acp]. Butyryl-[acp] + NAD+ <=> But-2-enoyl-[acyl-carrier protein] + NADH + H+ (R04429, EC 1.3.1.9). Catalysed by enoyl-[acyl-carrier protein] reductase I: CKQ53_12865. Alternatively: Butyryl-[acp] + NADP+ <=> But-2-enoyl-[acyl-carrier protein] + NADPH + H+ (R04430, EC 1.3.1.10). Catalysed by enoyl-[acyl-carrier protein] reductase I: CKQ53_12865.
Step 5: Butyryl-[acp] + Malonyl-[acyl-carrier protein] => 3-Oxohexanoyl-[acp]. Butyryl-[acp] + Malonyl-[acyl-carrier protein] <=> 3-Oxohexanoyl-[acp] + CO2 + Acyl-carrier protein (R04952, EC 2.3.1.179, 2.3.1.41). Catalysed by 3-oxoacyl-[acyl-carrier-protein] synthase I: CKQ53_16915; 3-oxoacyl-[acyl-carrier-protein] synthase II: CKQ53_12235.
Step 6: 3-Oxohexanoyl-[acp] => (3R)-3-Hydroxyhexanoyl-[acyl-carrier protein]. (3R)-3-Hydroxyhexanoyl-[acyl-carrier protein] + NADP+ <=> 3-Oxohexanoyl-[acp] + NADPH + H+ (R04953, EC 1.1.1.100). Catalysed by 3-oxoacyl-[acyl-carrier protein] reductase: CKQ53_05980, fabG, CKQ53_16375.
Step 7: (3R)-3-Hydroxyhexanoyl-[acyl-carrier protein] => trans-Hex-2-enoyl-[acp]. (3R)-3-Hydroxyhexanoyl-[acyl-carrier protein] <=> trans-Hex-2-enoyl-[acp] + H2O (R04954, EC 4.2.1.59). Catalysed by 3-hydroxyacyl-[acyl-carrier protein] dehydratase / trans-2-decenoyl-[acyl-carrier protein] isomerase: CKQ53_12090; 3-hydroxyacyl-[acyl-carrier-protein] dehydratase: fabZ.
Step 8: trans-Hex-2-enoyl-[acp] => Hexanoyl-[acp]. Hexanoyl-[acp] + NAD+ <=> trans-Hex-2-enoyl-[acp] + NADH + H+ (R04955, EC 1.3.1.9). Catalysed by enoyl-[acyl-carrier protein] reductase I: CKQ53_12865. Alternatively: Hexanoyl-[acp] + NADP+ <=> trans-Hex-2-enoyl-[acp] + NADPH + H+ (R04956, EC 1.3.1.10). Catalysed by enoyl-[acyl-carrier protein] reductase I: CKQ53_12865.
Step 9: Hexanoyl-[acp] + Malonyl-[acyl-carrier protein] => 3-Oxooctanoyl-[acp]. Hexanoyl-[acp] + Malonyl-[acyl-carrier protein] <=> 3-Oxooctanoyl-[acp] + CO2 + Acyl-carrier protein (R04957, EC 2.3.1.179, 2.3.1.41). Catalysed by 3-oxoacyl-[acyl-carrier-protein] synthase I: CKQ53_16915; 3-oxoacyl-[acyl-carrier-protein] synthase II: CKQ53_12235.
Step 10: 3-Oxooctanoyl-[acp] => (3R)-3-Hydroxyoctanoyl-[acyl-carrier protein]. (3R)-3-Hydroxyoctanoyl-[acyl-carrier protein] + NADP+ <=> 3-Oxooctanoyl-[acp] + NADPH + H+ (R04536, EC 1.1.1.100). Catalysed by 3-oxoacyl-[acyl-carrier protein] reductase: CKQ53_05980, fabG, CKQ53_16375.
Step 11: (3R)-3-Hydroxyoctanoyl-[acyl-carrier protein] => trans-Oct-2-enoyl-[acp]. (3R)-3-Hydroxyoctanoyl-[acyl-carrier protein] <=> trans-Oct-2-enoyl-[acp] + H2O (R04537, EC 4.2.1.59). Catalysed by 3-hydroxyacyl-[acyl-carrier protein] dehydratase / trans-2-decenoyl-[acyl-carrier protein] isomerase: CKQ53_12090; 3-hydroxyacyl-[acyl-carrier-protein] dehydratase: fabZ.
Step 12: trans-Oct-2-enoyl-[acp] => Octanoyl-[acp]. Octanoyl-[acp] + NAD+ <=> trans-Oct-2-enoyl-[acp] + NADH + H+ (R04958, EC 1.3.1.9). Catalysed by enoyl-[acyl-carrier protein] reductase I: CKQ53_12865. Alternatively: Octanoyl-[acp] + NADP+ <=> trans-Oct-2-enoyl-[acp] + NADPH + H+ (R04959, EC 1.3.1.10). Catalysed by enoyl-[acyl-carrier protein] reductase I: CKQ53_12865.
Step 13: Octanoyl-[acp] + Malonyl-[acyl-carrier protein] => 3-Oxodecanoyl-[acp]. Octanoyl-[acp] + Malonyl-[acyl-carrier protein] <=> 3-Oxodecanoyl-[acp] + CO2 + Acyl-carrier protein (R04960, EC 2.3.1.179, 2.3.1.41). Catalysed by 3-oxoacyl-[acyl-carrier-protein] synthase I: CKQ53_16915; 3-oxoacyl-[acyl-carrier-protein] synthase II: CKQ53_12235.
Step 14: 3-Oxodecanoyl-[acp] => (3R)-3-Hydroxydecanoyl-[acyl-carrier protein]. (3R)-3-Hydroxydecanoyl-[acyl-carrier protein] + NADP+ <=> 3-Oxodecanoyl-[acp] + NADPH (R04534, EC 1.1.1.100). Catalysed by 3-oxoacyl-[acyl-carrier protein] reductase: CKQ53_05980, fabG, CKQ53_16375.
Step 15: (3R)-3-Hydroxydecanoyl-[acyl-carrier protein] => trans-Dec-2-enoyl-[acp]. (3R)-3-Hydroxydecanoyl-[acyl-carrier protein] <=> trans-Dec-2-enoyl-[acp] + H2O (R04535, EC 4.2.1.59). Catalysed by 3-hydroxyacyl-[acyl-carrier protein] dehydratase / trans-2-decenoyl-[acyl-carrier protein] isomerase: CKQ53_12090; 3-hydroxyacyl-[acyl-carrier-protein] dehydratase: fabZ.
Step 16: trans-Dec-2-enoyl-[acp] => Decanoyl-[acp]. Decanoyl-[acp] + NAD+ <=> trans-Dec-2-enoyl-[acp] + NADH + H+ (R04961, EC 1.3.1.9). Catalysed by enoyl-[acyl-carrier protein] reductase I: CKQ53_12865. Alternatively: Decanoyl-[acp] + NADP+ <=> trans-Dec-2-enoyl-[acp] + NADPH + H+ (R04962, EC 1.3.1.10). Catalysed by enoyl-[acyl-carrier protein] reductase I: CKQ53_12865.
Step 17: Decanoyl-[acp] + Malonyl-[acyl-carrier protein] => 3-Oxododecanoyl-[acp]. Decanoyl-[acp] + Malonyl-[acyl-carrier protein] <=> 3-Oxododecanoyl-[acp] + CO2 + Acyl-carrier protein (R04963, EC 2.3.1.179, 2.3.1.41). Catalysed by 3-oxoacyl-[acyl-carrier-protein] synthase I: CKQ53_16915; 3-oxoacyl-[acyl-carrier-protein] synthase II: CKQ53_12235.
Step 18: 3-Oxododecanoyl-[acp] => (3R)-3-Hydroxydodecanoyl-[acyl-carrier protein]. (3R)-3-Hydroxydodecanoyl-[acyl-carrier protein] + NADP+ <=> 3-Oxododecanoyl-[acp] + NADPH + H+ (R04964, EC 1.1.1.100). Catalysed by 3-oxoacyl-[acyl-carrier protein] reductase: CKQ53_05980, fabG, CKQ53_16375.
Step 19: (3R)-3-Hydroxydodecanoyl-[acyl-carrier protein] => trans-Dodec-2-enoyl-[acp]. (3R)-3-Hydroxydodecanoyl-[acyl-carrier protein] <=> trans-Dodec-2-enoyl-[acp] + H2O (R04965, EC 4.2.1.59). Catalysed by 3-hydroxyacyl-[acyl-carrier protein] dehydratase / trans-2-decenoyl-[acyl-carrier protein] isomerase: CKQ53_12090; 3-hydroxyacyl-[acyl-carrier-protein] dehydratase: fabZ.
Step 20: trans-Dodec-2-enoyl-[acp] => Dodecanoyl-[acyl-carrier protein]. Dodecanoyl-[acyl-carrier protein] + NAD+ <=> trans-Dodec-2-enoyl-[acp] + NADH + H+ (R04724, EC 1.3.1.9). Catalysed by enoyl-[acyl-carrier protein] reductase I: CKQ53_12865. Alternatively: Dodecanoyl-[acyl-carrier protein] + NADP+ <=> trans-Dodec-2-enoyl-[acp] + NADPH + H+ (R04725, EC 1.3.1.10). Catalysed by enoyl-[acyl-carrier protein] reductase I: CKQ53_12865.
Step 21: Dodecanoyl-[acyl-carrier protein] + Malonyl-[acyl-carrier protein] => 3-Oxotetradecanoyl-[acp]. Dodecanoyl-[acyl-carrier protein] + Malonyl-[acyl-carrier protein] <=> 3-Oxotetradecanoyl-[acp] + CO2 + Acyl-carrier protein (R04726, EC 2.3.1.179, 2.3.1.41). Catalysed by 3-oxoacyl-[acyl-carrier-protein] synthase I: CKQ53_16915; 3-oxoacyl-[acyl-carrier-protein] synthase II: CKQ53_12235.
Step 22: 3-Oxotetradecanoyl-[acp] => (3R)-3-Hydroxytetradecanoyl-[acyl-carrier protein]. (3R)-3-Hydroxytetradecanoyl-[acyl-carrier protein] + NADP+ <=> 3-Oxotetradecanoyl-[acp] + NADPH + H+ (R04566, EC 1.1.1.100). Catalysed by 3-oxoacyl-[acyl-carrier protein] reductase: CKQ53_05980, fabG, CKQ53_16375.
Step 23: (3R)-3-Hydroxytetradecanoyl-[acyl-carrier protein] => trans-Tetradec-2-enoyl-[acp]. (3R)-3-Hydroxytetradecanoyl-[acyl-carrier protein] <=> trans-Tetradec-2-enoyl-[acp] + H2O (R04568, EC 4.2.1.59). Catalysed by 3-hydroxyacyl-[acyl-carrier protein] dehydratase / trans-2-decenoyl-[acyl-carrier protein] isomerase: CKQ53_12090; 3-hydroxyacyl-[acyl-carrier-protein] dehydratase: fabZ.
Step 24: trans-Tetradec-2-enoyl-[acp] => Tetradecanoyl-[acp]. Tetradecanoyl-[acp] + NAD+ <=> trans-Tetradec-2-enoyl-[acp] + NADH + H+ (R04966, EC 1.3.1.9). Catalysed by enoyl-[acyl-carrier protein] reductase I: CKQ53_12865. Alternatively: Tetradecanoyl-[acp] + NADP+ <=> trans-Tetradec-2-enoyl-[acp] + NADPH + H+ (R04967, EC 1.3.1.10). Catalysed by enoyl-[acyl-carrier protein] reductase I: CKQ53_12865.
Step 25: Tetradecanoyl-[acp] + Malonyl-[acyl-carrier protein] => 3-Oxohexadecanoyl-[acp]. Tetradecanoyl-[acp] + Malonyl-[acyl-carrier protein] <=> 3-Oxohexadecanoyl-[acp] + CO2 + Acyl-carrier protein (R04968, EC 2.3.1.179, 2.3.1.41). Catalysed by 3-oxoacyl-[acyl-carrier-protein] synthase I: CKQ53_16915; 3-oxoacyl-[acyl-carrier-protein] synthase II: CKQ53_12235.
Step 26: 3-Oxohexadecanoyl-[acp] => (3R)-3-Hydroxypalmitoyl-[acyl-carrier protein]. (3R)-3-Hydroxypalmitoyl-[acyl-carrier protein] + NADP+ <=> 3-Oxohexadecanoyl-[acp] + NADPH + H+ (R04543, EC 1.1.1.100). Catalysed by 3-oxoacyl-[acyl-carrier protein] reductase: CKQ53_05980, fabG, CKQ53_16375.
Step 27: (3R)-3-Hydroxypalmitoyl-[acyl-carrier protein] => trans-Hexadec-2-enoyl-[acp]. (3R)-3-Hydroxypalmitoyl-[acyl-carrier protein] <=> trans-Hexadec-2-enoyl-[acp] + H2O (R04544, EC 4.2.1.59). Catalysed by 3-hydroxyacyl-[acyl-carrier protein] dehydratase / trans-2-decenoyl-[acyl-carrier protein] isomerase: CKQ53_12090; 3-hydroxyacyl-[acyl-carrier-protein] dehydratase: fabZ.
Step 28: trans-Hexadec-2-enoyl-[acp] => Hexadecanoyl-[acp]. Hexadecanoyl-[acp] + NAD+ <=> trans-Hexadec-2-enoyl-[acp] + NADH + H+ (R04969, EC 1.3.1.9). Catalysed by enoyl-[acyl-carrier protein] reductase I: CKQ53_12865. Alternatively: Hexadecanoyl-[acp] + NADP+ <=> trans-Hexadec-2-enoyl-[acp] + NADPH + H+ (R04970, EC 1.3.1.10). Catalysed by enoyl-[acyl-carrier protein] reductase I: CKQ53_12865.

[Fatty acid biosynthesis, initiation (module M00082, complete in this genome)]
Step 1: Acetyl-CoA => Malonyl-CoA. ATP + Acetyl-CoA + HCO3- <=> ADP + Orthophosphate + Malonyl-CoA (R00742, EC 6.4.1.2). Catalysed by acetyl-CoA carboxylase, biotin carboxylase subunit: accC (CKQ53_06400); acetyl-CoA carboxylase carboxyl transferase subunit alpha: accA (CKQ53_09260); acetyl-CoA carboxylase carboxyl transferase subunit beta: accD (CKQ53_16885); acetyl-CoA carboxylase biotin carboxyl carrier protein: accB (CKQ53_06405), CKQ53_16135.
Step 2: Malonyl-CoA => Malonyl-[acyl-carrier protein]. Malonyl-CoA + Acyl-carrier protein <=> CoA + Malonyl-[acyl-carrier protein] (R01626, EC 2.3.1.39). Catalysed by [acyl-carrier-protein] S-malonyltransferase: fabD (CKQ53_12220).
Step 3: From the substrate of step 1: Acetyl-CoA => Acetyl-[acyl-carrier protein]. Reaction R01624. No gene is listed for this step.
Step 4: Acetyl-[acyl-carrier protein] + Malonyl-[acyl-carrier protein] => Acetoacetyl-[acp]. Reaction R04355 (CKQ53_16915, CKQ53_12235), as in step 1 of module M00083.
- Alternative to steps 3-4: Acetyl-CoA + Malonyl-[acyl-carrier protein] => Acetoacetyl-[acp]. Acetyl-CoA + Malonyl-[acyl-carrier protein] <=> Acetoacetyl-[acp] + CoA + CO2 (R10707, EC 2.3.1.180). Catalysed by 3-oxoacyl-[acyl-carrier-protein] synthase III: CKQ53_00660, CKQ53_00700, CKQ53_00715, CKQ53_05635, CKQ53_12215.

[Further reactions]
- Palmitoyl-CoA => trans-Hexadec-2-enoyl-CoA. Palmitoyl-CoA + FAD <=> trans-Hexadec-2-enoyl-CoA + FADH2 (R01279, EC 1.3.8.7). Catalysed by acyl-CoA dehydrogenase: CKQ53_00685, CKQ53_00705, CKQ53_00800.
- Tetradecanoyl-CoA => trans-Tetradec-2-enoyl-CoA. Tetradecanoyl-CoA + FAD <=> trans-Tetradec-2-enoyl-CoA + FADH2 (R03990, EC 1.3.8.7). Catalysed by acyl-CoA dehydrogenase: CKQ53_00685, CKQ53_00705, CKQ53_00800.
- Lauroyl-CoA => 2-trans-Dodecenoyl-CoA. Lauroyl-CoA + FAD <=> 2-trans-Dodecenoyl-CoA + FADH2 (R03857, EC 1.3.8.7). Catalysed by acyl-CoA dehydrogenase: CKQ53_00685, CKQ53_00705, CKQ53_00800.
- Decanoyl-CoA => trans-Dec-2-enoyl-CoA. Decanoyl-CoA + FAD <=> trans-Dec-2-enoyl-CoA + FADH2 (R04754, EC 1.3.8.7). Catalysed by acyl-CoA dehydrogenase: CKQ53_00685, CKQ53_00705, CKQ53_00800.
- Octanoyl-CoA => trans-Oct-2-enoyl-CoA. Octanoyl-CoA + FAD <=> trans-Oct-2-enoyl-CoA + FADH2 (R03777, EC 1.3.8.7). Catalysed by acyl-CoA dehydrogenase: CKQ53_00685, CKQ53_00705, CKQ53_00800.
- Hexanoyl-CoA => trans-Hex-2-enoyl-CoA. Hexanoyl-CoA + FAD <=> trans-Hex-2-enoyl-CoA + FADH2 (R04751, EC 1.3.8.7). Catalysed by acyl-CoA dehydrogenase: CKQ53_00685, CKQ53_00705, CKQ53_00800.
- Butanoyl-CoA <=> Crotonoyl-CoA. Butanoyl-CoA + FAD <=> FADH2 + Crotonoyl-CoA (R01175, EC 1.3.8.7). Catalysed by acyl-CoA dehydrogenase: CKQ53_00685, CKQ53_00705, CKQ53_00800.
- Hexadecanoic acid => Palmitoyl-CoA. ATP + Hexadecanoic acid + CoA <=> AMP + Palmitoyl-CoA + Diphosphate (R01280, EC 6.2.1.3). Catalysed by long-chain-fatty-acid---CoA ligase: CKQ53_00760, CKQ53_14425, CKQ53_15950.
- Hexadecanoyl-[acp] => 3-Oxostearoyl-[acp]. Hexadecanoyl-[acp] + Malonyl-[acyl-carrier protein] <=> 3-Oxostearoyl-[acp] + Acyl-carrier protein + CO2 (R07762, EC 2.3.1.179, 2.3.1.41). Catalysed by 3-oxoacyl-[acyl-carrier-protein] synthase I: CKQ53_16915; 3-oxoacyl-[acyl-carrier-protein] synthase II: CKQ53_12235.
- 3-Oxostearoyl-[acp] => (3R)-3-Hydroxyoctadecanoyl-[acyl-carrier protein]. 3-Oxostearoyl-[acp] + NADPH + H+ <=> (3R)-3-Hydroxyoctadecanoyl-[acyl-carrier protein] + NADP+ (R07763, EC 1.1.1.100). Catalysed by 3-oxoacyl-[acyl-carrier protein] reductase: CKQ53_05980, fabG, CKQ53_16375.
- (3R)-3-Hydroxyoctadecanoyl-[acyl-carrier protein] => (2E)-Octadecenoyl-[acp]. (3R)-3-Hydroxyoctadecanoyl-[acyl-carrier protein] <=> (2E)-Octadecenoyl-[acp] + H2O (R07764, EC 2.3.1.-, 4.2.1.-). Catalysed by 3-hydroxyacyl-[acyl-carrier-protein] dehydratase: fabZ.
- (2E)-Octadecenoyl-[acp] => Octadecanoyl-[acyl-carrier protein]. (2E)-Octadecenoyl-[acp] + NADH + H+ <=> Octadecanoyl-[acyl-carrier protein] + NAD+ (R07765, EC 1.3.1.9). Catalysed by enoyl-[acyl-carrier protein] reductase I: CKQ53_12865.

[Modules complete in this genome]
- beta-Oxidation, acyl-CoA synthesis (M00086)
- Fatty acid biosynthesis, initiation (M00082)
- Fatty acid biosynthesis, elongation (M00083)
